AGORA 1.03 Staphylococcus saprophyticus subsp. saprophyticus ATCC 15305: Pyrimidine synthesis
Organism: Staphylococcus saprophyticus subsp. saprophyticus ATCC 15305
24 reactions and 15 genes.

reaction | equation | compartment | EC | gene rule | PMID
CBPS: Carbamoyl-Phosphate Synthase (Glutamine-Hydrolysing) | 2 ATP + L-glutamine + H2O + Bicarbonate => 2 ADP + Carbamoyl phosphate + L-glutamate(1-) + 2 H+ + phosphate | cytosol | 6.3.5.5 | 342451.4.peg.1585 or 342451.4.peg.1597 | -
ASPCT: aspartate carbamoyltransferase | L-aspartate(1-) + Carbamoyl phosphate => N-Carbamoyl-L-aspartate + H+ + phosphate | cytosol | 2.1.3.2 | 342451.4.peg.1587 | -
DHORTS: Dihydroorotase | (S)-dihydroorotate + H2O <=> N-Carbamoyl-L-aspartate + H+ | cytosol | 3.5.2.3 | 342451.4.peg.1586 | -
CTPS2: CTP Synthase (Glutamine) | ATP + L-glutamine + H2O + UTP => ADP + CTP + L-glutamate(1-) + 2 H+ + phosphate | cytosol | 6.3.4.2 | 342451.4.peg.1273 | -
DHORD2: dihydoorotic acid dehydrogenase (quinone8) | (S)-dihydroorotate + Ubiquinone-8 => Orotate + Ubiquinol-8 | cytosol | - | g.966.peg.1525 | -
OROTPT: Orotidine-5-phosphate pyrophosphate phosphoribosyltransferase | Orotate + 5-Phospho-alpha-D-ribose 1-diphosphate => Orotidine 5-phosphate + Diphosphate | cytosol | - | 342451.4.peg.1583 | -
OMPDC: Orotidine-5-Phosphate Decarboxylase | H+ + Orotidine 5-phosphate => CO2 + UMP | cytosol | 4.1.1.23 | 342451.4.peg.1584 | -
DHORD5: dihydroorotic acid (menaquinone-8) | (S)-dihydroorotate + Menaquinone 8 => Menaquinol 8 + Orotate | cytosol | - | g.966.peg.1525 | -
DHORDfum: Fumarate dependent DHORD | (S)-dihydroorotate + Fumarate => Orotate + Succinate | cytosol | 1.3.98.1 | 342451.4.peg.54 | -
URIK1: Uridine Kinase (ATP:Uridine) | ATP + Uridine => ADP + H+ + UMP | cytosol | 2.7.1.213, 2.7.1.48 | g.966.peg.556 | -
URIK10: cytidine kinase (dCTP:Cytidine) | Cytidine + dCTP => CMP + dCDP + H+ | cytosol | - | g.966.peg.556 | -
URIK11: cytidine kinase (dUTP:Cytidine) | Cytidine + dUTP => CMP + dUDP + H+ | cytosol | - | g.966.peg.556 | -
URIK12: cytidine kinase (dATP:Cytidine) | Cytidine + dATP => CMP + dADP + H+ | cytosol | - | g.966.peg.556 | -
URIK13: cytidine kinase (dGTP:Cytidine) | Cytidine + dGTP => CMP + dGDP + H+ | cytosol | - | g.966.peg.556 | -
URIK14: cytidine kinase (dTTP:Cytidine) | Cytidine + dTTP => CMP + dTDP + H+ | cytosol | - | g.966.peg.556 | -
URIK2: uridine kinase (GTP:Uridine) | GTP + Uridine => GDP + H+ + UMP | cytosol | 2.7.1.48 | g.966.peg.556 | -
URIK3: Urik3 | ITP(3-) + Uridine => H+ + IDP(3-) + UMP | cytosol | 2.7.1.48 | g.966.peg.556 | -
URIK4: uridine kinase (UTP:Uridine) | Uridine + UTP => H+ + UDP + UMP | cytosol | - | g.966.peg.556 | -
URIK5: uridine kinase (dCTP:Uridine) | dCTP + Uridine => dCDP + H+ + UMP | cytosol | - | g.966.peg.556 | -
URIK6: uridine kinase (dUTP:Uridine) | dUTP + Uridine => dUDP + H+ + UMP | cytosol | - | g.966.peg.556 | -
URIK7: uridine kinase (dATP:Uridine) | dATP + Uridine => dADP + H+ + UMP | cytosol | - | g.966.peg.556 | -
URIK8: uridine kinase (dGTP:Uridine) | dGTP + Uridine => dGDP + H+ + UMP | cytosol | - | g.966.peg.556 | -
URIK9: uridine kinase (dTTP:Uridine) | dTTP + Uridine => dTDP + H+ + UMP | cytosol | - | g.966.peg.556 | -
YUMPS: yUMP synthetase | alpha-D-Ribose 5-phosphate + uracil <=> H2O + Pseudouridine 5-phosphate | cytosol | - | (g.966.peg.898 and g.966.peg.2420) or (g.966.peg.98 and unknown gene and g.966.peg.359 and unknown genes and g.966.peg.273) | -